Blood group biosynthesis in Homo sapiens
Subsystem of Generic genome-scale metabolic model of Homo sapiens (QuantitativeBiology/ai-hackathon-humangem), a genome-scale metabolic model of Homo sapiens. It holds 45 reactions and 20 genes.

1. UDP-GlcNAc:betaGal beta-1,3-N-acetylglucosaminyltransferase (LacCer pool) (MAR08275), EC 2.4.1.206
   LacCer pool + UDP-N-acetylglucosamine => H+ + lc3Cer + UDP  (Golgi apparatus)
   Genes: B3GNT5

2. beta-1,3-galactosyltransferase (lc3Cer) (MAR08276), EC 2.4.1.-
   lc3Cer + UDP-galactose => H+ + lc4Cer + UDP  (Golgi apparatus)
   Genes: B3GALT5

3. type 1 galactoside alpha-(1,2)-fucosyltransferase (GDP-L-fucose) (MAR08262), EC 2.4.1.69
   GDP-L-fucose + lc4Cer => GDP + H+ + type I H glycolipid  (Golgi apparatus)
   Genes: FUT1 or FUT2

4. type I H glycolipid to G00042 conversion (MAR08263)
   type I H glycolipid + UDP-N-acetyl-D-galactosamine => H+ + type I A glycolipid + UDP  (Golgi apparatus)
   Genes: ABO

5. 3-galactosyl-N-acetylglucosaminide 4-alpha-L-fucosyltransferase (GDP-L-fucose) (MAR08264), EC 2.4.1.65
   GDP-L-fucose + type I A glycolipid => fucacgalfucgalacglcgalgluside heparan sulfate + GDP + H+  (Golgi apparatus)
   Genes: FUT5 or FUT6 or FUT3

6. type I H glycolipid to type I B glycolipid conversion (MAR08267), EC 2.4.1.40
   type I H glycolipid + UDP-galactose => H+ + type I B glycolipid + UDP  (Golgi apparatus)
   Genes: ABO

7. 3-galactosyl-N-acetylglucosaminide 4-alpha-L-fucosyltransferase (GDP-L-fucose) (MAR08268), EC 2.4.1.65
   GDP-L-fucose + type I B glycolipid => fucgalfucgalacglcgalgluside heparan sulfate + GDP + H+  (Golgi apparatus)
   Genes: FUT5 or FUT6 or FUT3

8. 3-galactosyl-N-acetylglucosaminide 4-alpha-L-fucosyltransferase (GDP-L-fucose) (MAR08271), EC 2.4.1.65
   GDP-L-fucose + type I H glycolipid => GDP + H+ + Leb Glycolipid  (Golgi apparatus)
   Genes: FUT3 or FUT5
   Evidence: PMID 12493760, 1977660, 7721776

9. N-acetyllactosaminide alpha-2,3-sialyltransferase (CMP-N-acetylneuraminate) (MAR08318), EC 2.4.3.6
   CMP-N-acetylneuraminate + lc4Cer => acngalacglcgalgluside heparan sulfate + CMP + H+  (Golgi apparatus)
   Genes: ST3GAL4 or ST3GAL3

10. fucosyltransferase 3 (Lewis blood group) (acngalacglcgalgluside heparan sulfate) (MAR08319), EC 2.4.1.-
   acngalacglcgalgluside heparan sulfate + GDP-L-fucose => GDP + H+ + IV3Neu5Ac,III4Fuc-Lc4Cer  (Golgi apparatus)
   Genes: FUT3

11. UDP-GlcNAc:betaGal beta-1,3-N-acetylglucosaminyltransferase (lc3Cer) (MAR08277), EC 2.4.1.-
   lc3Cer + UDP-galactose => H+ + lactoneotetraosylceramide + UDP  (Golgi apparatus)
   Genes: B3GNT3

12. UDP-GlcNAc:betaGal beta-1,3-N-acetylglucosaminyltransferase (lactoneotetraosylceramide) (MAR08278), EC 2.4.1.-
   lactoneotetraosylceramide + UDP-N-acetylglucosamine => H+ + nLc5Cer + UDP  (Golgi apparatus)
   Genes: B3GNT2

13. beta-1,4-galactosyltransferase (nLc5Cer) (MAR00081), EC 2.4.1.-
   nLc5Cer + UDP-galactose => H+ + nLc6Cer + UDP  (Golgi apparatus)
   Genes: B4GALT1 or B4GALT2 or B4GALT4 or B4GALT3
   Evidence: PMID 10072769

14. type 1 galactoside alpha-(1,2)-fucosyltransferase (GDP-L-fucose) (MAR08291), EC 2.4.1.69
   GDP-L-fucose + nLc6Cer => GDP + H+ + VI2Fuc-nLc6  (Golgi apparatus)
   Genes: FUT1 or FUT2

15. UDP-N-acetyl-D-galactosamine to acgalfucgalacglcgal14acglcgalgluside... conversion (MAR08292), EC 2.4.1.40
   UDP-N-acetyl-D-galactosamine + VI2Fuc-nLc6 => acgalfucgalacglcgal14acglcgalgluside heparan sulfate + H+ + UDP  (Golgi apparatus)
   Genes: ABO

16. UDP-GlcNAc:betaGal beta-1,3-N-acetylglucosaminyltransferase (MAR08293), EC 2.4.1.-
   acgalfucgalacglcgal14acglcgalgluside heparan sulfate + UDP-galactose => galacgalfucgalacglcgal14acglcgalgluside heparan sulfate + H+ + UDP  (Golgi apparatus)
   Genes: B3GNT3

17. type 1 galactoside alpha-(1,2)-fucosyltransferase (MAR08294), EC 2.4.1.69
   galacgalfucgalacglcgal14acglcgalgluside heparan sulfate + GDP-L-fucose => fucgalacgalfucgalacglcgal14acglcgalgluside heparan sulfate + GDP + H+  (Golgi apparatus)
   Genes: FUT1 or FUT2

18. fucgalacgalfucgalacglcgal14acglcgalglusi... to type IIIAb conversion (MAR08295), EC 2.4.1.40
   fucgalacgalfucgalacglcgal14acglcgalgluside heparan sulfate + UDP-N-acetyl-D-galactosamine => H+ + type IIIAb + UDP  (Golgi apparatus)
   Genes: ABO

19. UDP-galactose to galfucgalacglcgal14acglcgalglus... conversion (MAR08298), EC 2.4.1.40
   UDP-galactose + VI2Fuc-nLc6 => G00083 + H+ + UDP  (Golgi apparatus)
   Genes: ABO

20. fucosyltransferase (GDP-L-fucose) (MAR08330), EC 2.4.1.-
   GDP-L-fucose + VI2Fuc-nLc6 => fucfucgalacglcgal14acglcgalgluside heparan sulfate + GDP + H+  (Golgi apparatus)
   Genes: FUT9

21. fucosyltransferase (fucfucgalacglcgal14acglcgalgluside heparan sulfate) (MAR08331), EC 2.4.1.-
   fucfucgalacglcgal14acglcgalgluside heparan sulfate + GDP-L-fucose => fucfucfucgalacglcgal14acglcgalgluside heparan sulfate + GDP + H+  (Golgi apparatus)
   Genes: FUT9

22. UDP-GlcNAc:betaGal beta-1,3-N-acetylglucosaminyltransferase (nLc6Cer) (MAR08305), EC 2.4.1.149
   nLc6Cer + UDP-N-acetylglucosamine => H+ + nLc7Cer + UDP  (Golgi apparatus)
   Genes: B3GNT2

23. UDP-GlcNAc:betaGal beta-1,3-N-acetylglucosaminyltransferase (nLc7Cer) (MAR08306), EC 2.4.1.-
   nLc7Cer + UDP-galactose => H+ + nLc8Cer + UDP  (Golgi apparatus)
   Genes: B3GNT3

24. fucosyltransferase (GDP-L-fucose) (MAR08307), EC 2.4.1.-
   GDP-L-fucose + nLc8Cer => fucgalacglc13galacglcgal14acglcgalgluside heparan sulfate + GDP + H+  (Golgi apparatus)
   Genes: FUT9

25. fucosyltransferase (fucgalacglc13galacglcgal14acglcgalgluside heparan sulfate) (MAR08308), EC 2.4.1.-
   fucgalacglc13galacglcgal14acglcgalgluside heparan sulfate + GDP-L-fucose => fucfucgalacglc13galacglcgal14acglcgalgluside heparan sulfate + GDP + H+  (Golgi apparatus)
   Genes: FUT9

26. fucosyltransferase (MAR08309), EC 2.4.1.-
   fucfucgalacglc13galacglcgal14acglcgalgluside heparan sulfate + GDP-L-fucose => fucfucfucgalacglc13galacglcgal14acglcgalgluside heparan sulfate + GDP + H+  (Golgi apparatus)
   Genes: FUT9

27. glucosaminyl (N-acetyl) transferase 2 (I blood group) (nLc6Cer) (MAR08316), EC 2.4.1.150
   nLc6Cer + UDP-N-acetylglucosamine => G00077 + H+ + UDP  (Golgi apparatus)
   Genes: GCNT2

28. beta-1,4-galactosyltransferase (G00077) (MAR00082), EC 2.4.1.-
   G00077 + UDP-galactose => H+ + iso-nLc8Cer + UDP  (Golgi apparatus)
   Genes: B4GALT1 or B4GALT2 or B4GALT3 or B4GALT4
   Evidence: PMID 9405390, 9792633

29. Galactoside 2-Alpha-L-Fucosyltransferase 1 (MAR01083), EC 2.4.1.69
   2 GDP-L-fucose + iso-nLc8Cer => fucfucgalacglcgalacglcgal14acglcgalgluside heparan sulfate + 2 GDP + 2 H+  (Golgi apparatus)
   Genes: FUT1
   Evidence: PMID 2118655

30. ABO, alpha 1-3-N-acetylgalactosaminyltransferase and alpha 1-3-galactosyltransferase (MAR08302), EC 2.4.1.40
   fucfucgalacglcgalacglcgal14acglcgalgluside heparan sulfate + 2 UDP-galactose => galgalfucfucgalacglcgalacglcgal14acglcgalgluside heparan sulfate + 2 H+ + 2 UDP  (Golgi apparatus)
   Genes: ABO

31. fucosyltransferase (GDP-L-fucose) (MAR08332), EC 2.4.1.-
   GDP-L-fucose + nLc6Cer => GDP + H+ + V3Fuc-nLc6Cer  (Golgi apparatus)
   Genes: FUT9

32. fucosyltransferase (GDP-L-fucose) (MAR08333), EC 2.4.1.-
   GDP-L-fucose + V3Fuc-nLc6Cer => fucfuc132galacglcgal14acglcgalgluside heparan sulfate + GDP + H+  (Golgi apparatus)
   Genes: FUT9

33. fucosyltransferase (GDP-L-fucose) (MAR08334), EC 2.4.1.-
   GDP-L-fucose + nLc6Cer => GDP + H+ + III3Fuc-nLc6Cer  (Golgi apparatus)
   Genes: FUT9

34. ST3 beta-galactoside alpha-2,3-sialyltransferase (CMP-N-acetylneuraminate) (MAR08337), EC 2.4.3.6
   CMP-N-acetylneuraminate + nLc6Cer => CMP + H+ + VI3NeuAc-nLc6Cer  (Golgi apparatus)
   Genes: ST3GAL6

35. type 1 galactoside alpha-(1,2)-fucosyltransferase (GDP-L-fucose) (MAR08280), EC 2.4.1.69
   GDP-L-fucose + lactoneotetraosylceramide => GDP + H+ + type II H glycolipid  (Golgi apparatus)
   Genes: FUT1 or FUT2

36. type II H glycolipid to galfuc12gal14acglcgalgluside heparan... conversion (MAR08281), EC 2.4.1.40
   type II H glycolipid + UDP-galactose => galfuc12gal14acglcgalgluside heparan sulfate + H+ + UDP  (Golgi apparatus)
   Genes: ABO

37. type II H glycolipid to acgalfuc12gal14acglcgalgluside heparan... conversion (MAR08284), EC 2.4.1.40
   type II H glycolipid + UDP-N-acetyl-D-galactosamine => acgalfuc12gal14acglcgalgluside heparan sulfate + H+ + UDP  (Golgi apparatus)
   Genes: ABO

38. UDP-GlcNAc:betaGal beta-1,3-N-acetylglucosaminyltransferase (MAR08285), EC 2.4.1.-
   acgalfuc12gal14acglcgalgluside heparan sulfate + UDP-galactose => galacgalfuc12gal14acglcgalgluside heparan sulfate + H+ + UDP  (Golgi apparatus)
   Genes: B3GNT3

39. type 1 galactoside alpha-(1,2)-fucosyltransferase (MAR08286), EC 2.4.1.69
   galacgalfuc12gal14acglcgalgluside heparan sulfate + GDP-L-fucose => GDP + H+ + type III H glycolipid  (Golgi apparatus)
   Genes: FUT1 or FUT2

40. G00058 to G00059 conversion (MAR08288), EC 2.4.1.40
   type III H glycolipid + UDP-N-acetyl-D-galactosamine => H+ + type III A glycolipid + UDP  (Golgi apparatus)
   Genes: ABO

41. alpha-(1,3)-fucosyltransferase (type II H glycolipid) (MAR08287), EC 2.4.1.152
   GDP-L-fucose + type II H glycolipid => GDP + H+ + Ley Glycolipid  (Golgi apparatus)
   Genes: FUT9
   Evidence: PMID 10386598

42. fucosyltransferase (GDP-L-fucose) (MAR08322), EC 2.4.1.-
   GDP-L-fucose + lactoneotetraosylceramide => GDP + H+ + lacto-N-fucopentaosyl-III-ceramide  (Golgi apparatus)
   Genes: FUT9

43. ST3 beta-galactoside alpha-2,3-sialyltransferase (CMP-N-acetylneuraminate) (MAR08325), EC 2.4.3.6
   CMP-N-acetylneuraminate + lactoneotetraosylceramide => CMP + H+ + sialyl-3-paragloboside  (Golgi apparatus)
   Genes: ST3GAL6

44. fucosyltransferase (GDP-L-fucose) (MAR08326), EC 2.4.1.-
   GDP-L-fucose + sialyl-3-paragloboside => GDP + H+ + IV3NeuAc,III3Fuc-nLc4Cer  (Golgi apparatus)
   Genes: FUT9

45. ST8 alpha-N-acetyl-neuraminide alpha-2,8-sialyltransferase (CMP-N-acetylneuraminate) (MAR08327), EC 2.4.99.-
   CMP-N-acetylneuraminate + sialyl-3-paragloboside => 3,8-LD1 + CMP + H+  (Golgi apparatus)
   Genes: ST8SIA5